bin8.mdl (vicru93/Community-scale-metabolic-modelling-in-AD): Propanoate metabolism
Organism: an organism or community that the file does not name
4 reactions and 10 genes.
The model file names no subsystems; reactions are grouped by the subsystem or pathway that their identifiers have in BiGG, VMH, KEGG or MetaCyc, so a group may be only a fragment of its pathway.

- H+ + D-methylmalonyl-CoA => CO2 + Propionyl-CoA in the cytosol. (S)-methylmalonyl-CoA carboxy-lyase (propanoyl-CoA-forming) (EC 4.1.1.94, 4.1.1.41, 7.2.4.3), encoded by bin8_SPAdes_re-assembly_contigs.fa_assembly.RAST.CDS.270 and bin8_SPAdes_re-assembly_contigs.fa_assembly.RAST.CDS.270_mRNA.
- CoA + Propionyladenylate => AMP + H+ + Propionyl-CoA in the cytosol. Propionyladenylate:CoA propionyltransferase (EC 6.2.1.17, 6.2.1.1), encoded by bin8_SPAdes_re-assembly_contigs.fa_assembly.RAST.CDS.206_mRNA and bin8_SPAdes_re-assembly_contigs.fa_assembly.RAST.CDS.206.
- NADPH + H+ + 2-Oxopropanal <=> NADP + Acetol in the cytosol. aldose reductase (methylglyoxal) (EC 1.1.1.-), encoded by bin8_SPAdes_re-assembly_contigs.fa_assembly.RAST.CDS.1544_mRNA and bin8_SPAdes_re-assembly_contigs.fa_assembly.RAST.CDS.1544.
- CoA + 2-Oxobutyrate + 2 Oxidizedferredoxin => CO2 + H+ + Propionyl-CoA + 2 Reducedferredoxin in the cytosol. 2-oxobutanoate:ferredoxin 2-oxidoreductase (CoA-propanoylating) (EC 1.2.7.2, 1.2.7.1), encoded by bin8_SPAdes_re-assembly_contigs.fa_assembly.RAST.CDS.93 and bin8_SPAdes_re-assembly_contigs.fa_assembly.RAST.CDS.167_mRNA and bin8_SPAdes_re-assembly_contigs.fa_assembly.RAST.CDS.167 and bin8_SPAdes_re-assembly_contigs.fa_assembly.RAST.CDS.93_mRNA.